Transport in an organism or community that the file does not name
Subsystem of SRR9275297.asm1 (Gibbons-Lab/2021_microbiome_course_data), a genome-scale metabolic model of an organism or community that the file does not name. It holds 164 reactions and 105 genes.
The model file names no subsystems; reactions are grouped by the subsystem or pathway that their identifiers have in BiGG, VMH, KEGG or MetaCyc, so a group may be only a fragment of its pathway.

- 2-Phosphoglycolate [extracellular space] + H+ [extracellular space] <=> 2-Phosphoglycolate [cytosol] + H+ [cytosol]. 2 Phosphoglycolate transport inout via proton symport, no gene assigned.
- 3 methylbutanoic acid [cytosol] + H+ [cytosol] <=> 3 methylbutanoic acid [extracellular space] + H+ [extracellular space]. 3 methylbutanoic acid transport H symport, no gene assigned.
- 4-Hydroxy-benzyl alcohol [extracellular space] <=> 4-Hydroxy-benzyl alcohol [cytosol]. MNXR68734, no gene assigned.
- Trans 4 Hydroxy L proline [extracellular space] <=> Trans 4 Hydroxy L proline [cytosol]. Trans-4-Hydroxy-L-proline transport (transport mechanism unknown - evidence from biolog data), no gene assigned.
- Acetoacetate [extracellular space] <=> Acetoacetate [cytosol]. Acetoacetate transport (transport mechanism unknown - evidence from biolog data), no gene assigned.
- N-Acetyl-D-glucosamine [extracellular space] + Phosphoenolpyruvate [cytosol] => N-Acetyl-D-glucosamine 6-phosphate [cytosol] + Pyruvate [cytosol]. N-Acetyl-D-glucosamine transport via PEP:Pyr PTS, encoded by k141_14_3 or k141_15_119 or (k141_14_3 and k141_15_119).
- D-Galactose [extracellular space] + Phosphoenolpyruvate [cytosol] <=> D-Galactose 6-phosphate [cytosol] + Pyruvate [cytosol]. Galactose transport via PTS, encoded by k141_15_119.
- L-Alanine [extracellular space] + ATP [cytosol] + H2O [cytosol] => ADP [cytosol] + L-Alanine [cytosol] + H+ [cytosol] + Phosphate [cytosol]. L-alanine transport via ABC system, encoded by k141_23_52 or k141_25_24 or k141_34_81 or k141_51_3 or (k141_14_94 and k141_14_95 and k141_14_96 and k141_14_97).
- Arbutin 6-phosphate [extracellular space] <=> Arbutin 6-phosphate [cytosol]. ARBT6Pt, no gene assigned.
- Arbutin [extracellular space] + Phosphoenolpyruvate [cytosol] => Arbutin 6-phosphate [cytosol] + Pyruvate [cytosol]. Arbutin transport via PEPPyr PTS, encoded by k141_15_119 or (k141_14_3 and k141_15_119).
- L-Arabinose [extracellular space] + ATP [cytosol] + H2O [cytosol] => ADP [cytosol] + L-Arabinose [cytosol] + H+ [cytosol] + Phosphate [cytosol]. L-arabinose transport via ABC system (EC 3.6.3.17), encoded by k141_7_14 or (k141_22_119 and k141_31_85 and k141_6_6).
- L-Arabinose [extracellular space] + H+ [extracellular space] => L-Arabinose [cytosol] + H+ [cytosol]. L-arabinose transport via proton symport, encoded by k141_22_120 or k141_7_15.
- L-Ascorbate [extracellular space] + Phosphoenolpyruvate [cytosol] => L-ascorbate-6-phosphate [cytosol] + Pyruvate [cytosol]. L-ascorbate transport via PEP:Pyr PTS, encoded by k141_15_119.
- Arsenite [cytosol] <=> Arsenite [extracellular space]. Arsenite transport via diffusion (extracellular to cytoplasm), no gene assigned.
- L-Aspartate [extracellular space] + ATP [cytosol] + H2O [cytosol] => ADP [cytosol] + L-Aspartate [cytosol] + H+ [cytosol] + Phosphate [cytosol]. L-aspartate transport via ABC system (EC 3.6.3.21), encoded by k141_23_52 or k141_25_24 or k141_34_81 or k141_51_3 or (k141_23_52 and k141_34_81).
- Beta-Alanine [extracellular space] + H+ [extracellular space] => Beta-Alanine [cytosol] + H+ [cytosol]. Beta Alanine transport in via proton symport, encoded by k141_2_39.
- ATP [cytosol] + Biotin [extracellular space] + H2O [cytosol] => ADP [cytosol] + Biotin [cytosol] + H+ [cytosol] + Phosphate [cytosol]. Biotin ABC transporter, encoded by k141_62_7.
- ATP [cytosol] + Calcium [cytosol] + H2O [cytosol] => ADP [cytosol] + Calcium [extracellular space] + H+ [cytosol] + Phosphate [cytosol]. Calcium efflux  via ABC system (EC 3.6.3.8), encoded by k141_10_18.
- ATP [cytosol] + Cadmium [cytosol] + H2O [cytosol] => ADP [cytosol] + Cadmium [extracellular space] + H+ [cytosol] + Phosphate [cytosol]. Cadmium transport out via ABC system (EC 3.6.3.3, 3.6.3.46), encoded by k141_59_77.
- ATP [cytosol] + Cellobiose [extracellular space] + H2O [cytosol] => ADP [cytosol] + Cellobiose [cytosol] + H+ [cytosol] + Phosphate [cytosol]. Cellobiose transport via ATP transporter, encoded by k141_22_60 and k141_25_34 and k141_32_23.
- ATP [cytosol] + Choline [extracellular space] + H2O [cytosol] => ADP [cytosol] + Choline [cytosol] + H+ [cytosol] + Phosphate [cytosol]. Choline transport via ABC system, encoded by k141_14_48 or (k141_27_13 and k141_2_57 and k141_32_116).
- ATP [cytosol] + Choline sulfate [extracellular space] + H2O [cytosol] => ADP [cytosol] + Choline sulfate [cytosol] + H+ [cytosol] + Phosphate [cytosol]. Choline sulfate transport in via ABC system, encoded by k141_14_48.
- Coenzyme A [extracellular space] <=> Coenzyme A [cytosol]. COAt, no gene assigned.
- ATP [cytosol] + L-Carnitine [extracellular space] + H2O [cytosol] => ADP [cytosol] + L-Carnitine [cytosol] + H+ [cytosol] + Phosphate [cytosol]. L-carnitine transport via ABC system, encoded by k141_14_48.
- ATP [cytosol] + L-Cysteine [extracellular space] + H2O [cytosol] => ADP [cytosol] + L-Cysteine [cytosol] + H+ [cytosol] + Phosphate [cytosol]. L-cysteine transport via ABC system (EC 3.6.3.21), encoded by k141_23_52 or k141_25_24 or k141_34_81 or k141_51_3 or (k141_23_50 and k141_23_52).
- D-Alanine [extracellular space] + H+ [extracellular space] => D-Alanine [cytosol] + H+ [cytosol]. D-alanine transport via proton symport, encoded by k141_12_36 or k141_12_40.
- Dextrin [extracellular space] + H+ [extracellular space] => Dextrin [cytosol] + H+ [cytosol]. Dextrin transport in via proton symport, no gene assigned.
- Ala L asp L [extracellular space] + ATP [cytosol] + H2O [cytosol] => ADP [cytosol] + Ala L asp L [cytosol] + H+ [cytosol] + Phosphate [cytosol]. Dipeptide transport via ABC system  ala asp, encoded by k141_22_100 and k141_22_62 and k141_22_63.
- ATP [cytosol] + Gly glu L [extracellular space] + H2O [cytosol] => ADP [cytosol] + Gly glu L [cytosol] + H+ [cytosol] + Phosphate [cytosol]. Dipeptide transport via ABC system  gly glu, encoded by k141_22_100 and k141_22_62 and k141_22_63.
- ATP [cytosol] + H2O [cytosol] + Met L ala L C8H16N2O3S [extracellular space] => ADP [cytosol] + H+ [cytosol] + Met L ala L C8H16N2O3S [cytosol] + Phosphate [cytosol]. Dipeptide transport via ABC system  met ala, encoded by k141_22_100 and k141_22_62 and k141_22_63.
- ATP [cytosol] + Gly asp L [extracellular space] + H2O [cytosol] => ADP [cytosol] + Gly asp L [cytosol] + H+ [cytosol] + Phosphate [cytosol]. Dipeptide transport via ABC system  gly asp, encoded by k141_22_100 and k141_22_62 and k141_22_63.
- ATP [cytosol] + Gly pro L C7H12N2O3 [extracellular space] + H2O [cytosol] => ADP [cytosol] + Gly pro L C7H12N2O3 [cytosol] + H+ [cytosol] + Phosphate [cytosol]. Dipeptide transport via ABC system  gly pro L, encoded by k141_22_100 and k141_22_62 and k141_22_63.
- ATP [cytosol] + Cys Gly [extracellular space] + H2O [cytosol] => ADP [cytosol] + Cys Gly [cytosol] + H+ [cytosol] + Phosphate [cytosol]. Dipeptide transport via ABC system  cgly, encoded by k141_22_100 and k141_22_62 and k141_22_63.
- Ala L glu L [extracellular space] + ATP [cytosol] + H2O [cytosol] => ADP [cytosol] + Ala L glu L [cytosol] + H+ [cytosol] + Phosphate [cytosol]. Dipeptide transport via ABC system  ala glu, encoded by k141_22_100 and k141_22_62 and k141_22_63.
- ATP [cytosol] + Gly asn L [extracellular space] + H2O [cytosol] => ADP [cytosol] + Gly asn L [cytosol] + H+ [cytosol] + Phosphate [cytosol]. Dipeptide transport via ABC system  gly asn, encoded by k141_22_100 and k141_22_62 and k141_22_63.
- 5'-deoxyribose [cytosol] => 5'-deoxyribose [extracellular space]. 5-Deoxy-D-ribose transport by diffusion, no gene assigned.
- H+ [extracellular space] + D-Serine [extracellular space] => H+ [cytosol] + D-Serine [cytosol]. D-serine transport via proton symport, encoded by k141_12_36 or k141_12_40.
- 1-deoxy-D-xylulose [extracellular space] <=> 1-deoxy-D-xylulose [periplasm]. 1-deoxy-d-xyluose transport, no gene assigned.
- ATP [cytosol] + Fe2+ [extracellular space] + H2O [cytosol] => ADP [cytosol] + Fe2+ [cytosol] + H+ [cytosol] + Phosphate [cytosol]. Iron (II) transport via ABC system, encoded by k141_31_208 or k141_31_252 or k141_32_12.
- ATP [cytosol] + Iron (Fe3+) [extracellular space] + H2O [cytosol] => ADP [cytosol] + Iron (Fe3+) [cytosol] + H+ [cytosol] + Phosphate [cytosol]. Iron (III) transport via ABC system (EC 3.6.3.30), encoded by k141_15_68 or k141_25_30 or k141_26_13 or k141_31_208 or k141_31_252.
- Iron (Fe3+) [extracellular space] <=> Iron (Fe3+) [cytosol]. Ferric iron uptake, plasma membrane, encoded by k141_15_162.
- ATP [cytosol] + 2 Citrate [extracellular space] + Iron (Fe3+) [extracellular space] + H2O [cytosol] => ADP [cytosol] + 2 Citrate [cytosol] + Iron (Fe3+) [cytosol] + H+ [cytosol] + Phosphate [cytosol]. Iron  III  dicitrate transport via ABC system, encoded by k141_14_60 or k141_31_252.
- Formate [extracellular space] + H+ [extracellular space] => Formate [cytosol] + H+ [cytosol]. Formate transport in via proton symport, encoded by k141_31_220.
- D-Fructose [extracellular space] + Phosphoenolpyruvate [cytosol] => D-Fructose 1-phosphate [cytosol] + Pyruvate [cytosol]. D-fructose transport via PEP:Pyr PTS, encoded by k141_15_119.
- D-Fructose [periplasm] + H+ [periplasm] => D-Fructose [cytosol] + H+ [cytosol]. D-fructose transport in via proton symport (periplasm), encoded by k141_14_2.
- Galactitol [extracellular space] + Phosphoenolpyruvate [cytosol] => Galactitol 1-phosphate [cytosol] + Pyruvate [cytosol]. Galactitol transport via PEP:Pyr PTS, encoded by k141_15_119.
- ATP [cytosol] + D-Galactose [extracellular space] + H2O [cytosol] => ADP [cytosol] + D-Galactose [cytosol] + H+ [cytosol] + Phosphate [cytosol]. D-galactose transport via ABC system (EC 3.6.3.17), encoded by k141_14_10 or k141_34_93.
- D-Galactose [extracellular space] + H+ [extracellular space] => D-Galactose [cytosol] + H+ [cytosol]. D galactose transport in via proton symport, encoded by k141_14_2 or k141_50_2 or k141_7_15.
- D-Glucosamine [extracellular space] + Phosphoenolpyruvate [cytosol] => D-Glucosamine 6-phosphate [cytosol] + Pyruvate [cytosol]. D-glucosamine transport via PEP:Pyr PTS, encoded by k141_14_3 or k141_15_119.
- ATP [cytosol] + D-Glucose [extracellular space] + H2O [cytosol] => ADP [cytosol] + D-Glucose [cytosol] + H+ [cytosol] + Phosphate [cytosol]. D-glucose transport via ABC system (EC 3.6.3.17), encoded by k141_14_10 or (k141_10_13 and k141_15_132) or (k141_15_132 and k141_7_12) or (k141_10_13 and k141_14_78 and k141_22_119 and k141_7_14).
- D-Glucose [extracellular space] + Phosphoenolpyruvate [cytosol] => D-Glucose 6-phosphate [cytosol] + Pyruvate [cytosol]. D-glucose transport via PEP:Pyr PTS, encoded by k141_14_3 or k141_15_119 or (k141_14_3 and k141_15_119).
- ATP [cytosol] + L-Glutamine [extracellular space] + H2O [cytosol] => ADP [cytosol] + L-Glutamine [cytosol] + H+ [cytosol] + Phosphate [cytosol]. L-glutamine transport via ABC system (EC 3.6.3.21), encoded by k141_23_52 or k141_25_24 or k141_31_115 or k141_34_81 or k141_51_3 or (k141_23_51 and k141_51_3) or (k141_31_115 and k141_34_82) or (k141_34_81 and k141_51_4) or (k141_23_49 and k141_23_50 and k141_23_51 and k141_23_52) or (k141_23_52 and k141_34_81 and k141_34_82 and k141_34_83).
- ATP [cytosol] + Beta-1,3/1,4-glucan (Barley, n=6, Glc beta1->3,4 Glc) [extracellular space] + H2O [cytosol] => ADP [cytosol] + Beta-1,3/1,4-glucan (Barley, n=6, Glc beta1->3,4 Glc) [cytosol] + H+ [cytosol] + Phosphate [cytosol]. Glucan transport via ATP transporter, no gene assigned.
- ATP [cytosol] + Beta-1,3/1,4-glucan (Barley, n=4, Glc beta1->3,4 Glc) [extracellular space] + H2O [cytosol] => ADP [cytosol] + Beta-1,3/1,4-glucan (Barley, n=4, Glc beta1->3,4 Glc) [cytosol] + H+ [cytosol] + Phosphate [cytosol]. Glucan transport via ATP transporter, no gene assigned.
- ATP [cytosol] + L-Glutamate [extracellular space] + H2O [cytosol] => ADP [cytosol] + L-Glutamate [cytosol] + H+ [cytosol] + Phosphate [cytosol]. L-glutamate transport via ABC system (EC 3.6.3.21), encoded by k141_23_52 or k141_25_24 or k141_34_81 or k141_51_3 or (k141_23_52 and k141_34_81) or (k141_34_81 and k141_51_4).
- ATP [cytosol] + Glycine betaine [extracellular space] + H2O [cytosol] => ADP [cytosol] + Glycine betaine [cytosol] + H+ [cytosol] + Phosphate [cytosol]. Glycine betaine transport via ABC system, encoded by k141_14_48 or k141_32_55 or k141_34_14 or (k141_27_13 and k141_2_57 and k141_32_116).
- ATP [cytosol] + Glycerol 3-phosphate [extracellular space] + H2O [cytosol] => ADP [cytosol] + Glycerol 3-phosphate [cytosol] + H+ [cytosol] + Phosphate [cytosol]. Sn-Glycerol 3-phosphate transport via ABC system (EC 3.6.3.20), encoded by (k141_16_8 and k141_22_119) or (k141_10_13 and k141_14_10 and k141_14_78).
- ATP [cytosol] + Glycine [periplasm] + H2O [cytosol] => ADP [cytosol] + Glycine [cytosol] + H+ [cytosol] + Phosphate [cytosol]. Glycine transport via ABC system, encoded by (k141_23_51 and k141_34_81 and k141_34_83) or (k141_14_94 and k141_14_95 and k141_14_96 and k141_14_97).
- ATP [cytosol] + Reduced glutathione [extracellular space] + H2O [cytosol] => ADP [cytosol] + Reduced glutathione [cytosol] + H+ [cytosol] + Phosphate [cytosol]. Glutathione transport, encoded by k141_22_100 or (k141_22_100 and k141_22_61) or (k141_22_100 and k141_22_62) or (k141_23_50 and k141_23_52) or (k141_23_52 and k141_34_81) or (k141_22_100 and k141_22_61 and k141_22_62) or (k141_22_100 and k141_31_89 and k141_31_90).
- Hydrogen sulfide [cytosol] <=> Hydrogen sulfide [extracellular space]. H2s transport (diffusion), spontaneous (no gene).
- ATP [cytosol] + H2O [cytosol] + Hexanesulfonate [extracellular space] => ADP [cytosol] + H+ [cytosol] + Hexanesulfonate [cytosol] + Phosphate [cytosol]. Hexanesulfonate transport via ABC system, encoded by k141_15_15.
- ATP [cytosol] + H2O [cytosol] + L-Histidine [extracellular space] => ADP [cytosol] + H+ [cytosol] + L-Histidine [cytosol] + Phosphate [cytosol]. L-histidine transport via ABC system (EC 3.6.3.21), encoded by k141_23_52 or k141_25_24 or k141_34_81 or k141_51_3.
- H+ [extracellular space] + L-Histidine [extracellular space] => H+ [cytosol] + L-Histidine [cytosol]. L histidine reversible transport via proton symport, encoded by k141_2_39.
- 4-Amino-5-hydroxymethyl-2-methylpyrimidine [extracellular space] + ATP [cytosol] + H2O [cytosol] => 4-Amino-5-hydroxymethyl-2-methylpyrimidine [cytosol] + ADP [cytosol] + H+ [cytosol] + Phosphate [cytosol]. Hydroxymethl pyrimidine phosphate ABC transport, encoded by k141_31_176.
- Indole 3 acetaldehyde [cytosol] <=> Indole 3 acetaldehyde [extracellular space]. Indoleacetaldehyde transport  extracellular, no gene assigned.
- ATP [cytosol] + H2O [cytosol] + L-Isoleucine [extracellular space] => ADP [cytosol] + H+ [cytosol] + L-Isoleucine [cytosol] + Phosphate [cytosol]. L-isoleucine transport via ABC system, encoded by k141_23_52 or k141_25_24 or k141_34_81 or k141_51_3 or (k141_14_94 and k141_14_95 and k141_14_96 and k141_14_97).
- H+ [extracellular space] + L-Isoleucine [extracellular space] => H+ [cytosol] + L-Isoleucine [cytosol]. L isoleucine reversible transport via proton symport, encoded by k141_14_40 or k141_21_8 or (k141_14_39 and k141_14_40).
- Myo-Inositol [extracellular space] <=> Myo-Inositol [cytosol]. Myo-Inositol transport (transport mechanism unknown - evidence from biolog data), no gene assigned.
- ATP [cytosol] + H2O [cytosol] + Myo-Inositol [extracellular space] => ADP [cytosol] + H+ [cytosol] + Myo-Inositol [cytosol] + Phosphate [cytosol]. Inositol transport in via ABC transport, encoded by k141_10_13.
- H+ [extracellular space] + Myo-Inositol [extracellular space] => H+ [cytosol] + Myo-Inositol [cytosol]. Inositol transport in via proton symport, encoded by k141_14_2 or k141_22_70 or k141_7_15.
- ATP [cytosol] + H2O [cytosol] + Lactose [extracellular space] => ADP [cytosol] + H+ [cytosol] + Lactose [cytosol] + Phosphate [cytosol]. Lactose transport via ABC system (import), encoded by (k141_15_132 and k141_7_12) or (k141_16_8 and k141_31_80).
- L-Cysteate [extracellular space] + ATP [cytosol] + H2O [cytosol] => L-Cysteate [cytosol] + ADP [cytosol] + H+ [cytosol] + Phosphate [cytosol]. Cysteate transport via ABC system, encoded by k141_15_15.
- ATP [cytosol] + H2O [cytosol] + L-Leucine [extracellular space] => ADP [cytosol] + H+ [cytosol] + L-Leucine [cytosol] + Phosphate [cytosol]. L-leucine transport via ABC system, encoded by k141_23_52 or k141_25_24 or k141_34_81 or k141_51_3 or (k141_14_94 and k141_14_95 and k141_14_96 and k141_14_97).
- L-Leucine [periplasm] + Sodium [periplasm] <=> L-Leucine [cytosol] + Sodium [cytosol]. L-leucine transport in via sodium symport, encoded by k141_21_8.
- H+ [extracellular space] + L-Leucine [extracellular space] => H+ [cytosol] + L-Leucine [cytosol]. L leucine reversible transport via proton symport, encoded by k141_14_40 or k141_21_8 or k141_31_99 or (k141_14_39 and k141_14_40).
- H+ [extracellular space] + Lipoate [extracellular space] => H+ [cytosol] + Lipoate [cytosol]. Lipoate transport via proton symport, encoded by k141_20_12.
- ATP [cytosol] + H2O [cytosol] + Laminaribiose [extracellular space] => ADP [cytosol] + H+ [cytosol] + Laminaribiose [cytosol] + Phosphate [cytosol]. Laminoribiose transport via ABC-transporter, encoded by k141_14_10.
- ATP [cytosol] + H2O [cytosol] + Maltoheptaose [extracellular space] => ADP [cytosol] + H+ [cytosol] + Maltoheptaose [cytosol] + Phosphate [cytosol]. MALTHPabc, encoded by k141_10_13 and k141_15_132.
- ATP [cytosol] + H2O [cytosol] + Maltohexaose [extracellular space] => ADP [cytosol] + H+ [cytosol] + Maltohexaose [cytosol] + Phosphate [cytosol]. Maltohexaose transport via ABC system, encoded by k141_10_13 and k141_14_10 and k141_31_85.
- ATP [cytosol] + H2O [cytosol] + Maltotriose [extracellular space] => ADP [cytosol] + H+ [cytosol] + Maltotriose [cytosol] + Phosphate [cytosol]. Maltotriose transport via ABC system (EC 3.6.3), encoded by k141_14_10 or (k141_10_13 and k141_14_10 and k141_31_85).
- ATP [cytosol] + H2O [cytosol] + Maltose [extracellular space] => ADP [cytosol] + H+ [cytosol] + Maltose [cytosol] + Phosphate [cytosol]. Maltose transport via ABC system (EC 3.6.3.19), encoded by k141_10_13 or k141_14_10 or (k141_10_13 and k141_15_132) or (k141_14_10 and k141_14_78) or (k141_14_10 and k141_31_85) or (k141_14_78 and k141_6_5) or (k141_15_131 and k141_15_132) or (k141_15_131 and k141_22_120) or (k141_15_132 and k141_7_12) or (k141_10_13 and k141_14_78 and k141_22_119 and k141_7_14).
- Maltose [extracellular space] + Phosphoenolpyruvate [cytosol] => Maltose 6'-phosphate [cytosol] + Pyruvate [cytosol]. Maltose transport via PEP:Pyr PTS, encoded by k141_14_3 or k141_15_119.
- D-Malate [extracellular space] <=> D-Malate [cytosol]. D-Malate transport (transport mechanism unknown - evidence from biolog data), no gene assigned.
- ATP [cytosol] + H2O [cytosol] + Mannobiose (beta-1,4) [extracellular space] => ADP [cytosol] + H+ [cytosol] + Mannobiose (beta-1,4) [cytosol] + Phosphate [cytosol]. Mannobiose transport via ABC transporter, encoded by k141_22_60 and k141_25_34 and k141_32_23.
- ATP [cytosol] + H2O [cytosol] + Mannotriose (beta-1,4) [extracellular space] => ADP [cytosol] + H+ [cytosol] + Mannotriose (beta-1,4) [cytosol] + Phosphate [cytosol]. Mannotriose transport via ABC transporter, encoded by k141_22_60 and k141_25_34 and k141_32_23.
- D-Mannose [extracellular space] + Phosphoenolpyruvate [cytosol] => D-Mannose 6-phosphate [cytosol] + Pyruvate [cytosol]. D-mannose transport via PEP:Pyr PTS, encoded by k141_15_119.
- ATP [cytosol] + H2O [cytosol] + Melibiose [extracellular space] => ADP [cytosol] + H+ [cytosol] + Melibiose [cytosol] + Phosphate [cytosol]. Melibiose transport via ABC system (import), encoded by k141_14_10.
- ATP [cytosol] + H2O [cytosol] + D-Methionine [extracellular space] => ADP [cytosol] + H+ [cytosol] + D-Methionine [cytosol] + Phosphate [cytosol]. D-methionine transport via ABC system, encoded by k141_32_117 or (k141_15_30 and k141_32_117) or (k141_32_116 and k141_32_117) or (k141_23_52 and k141_34_81 and k141_51_4) or (k141_32_116 and k141_32_117 and k141_32_118).
- ATP [cytosol] + H2O [cytosol] + L-Methionine Sulfoxide [extracellular space] => ADP [cytosol] + H+ [cytosol] + L-Methionine Sulfoxide [cytosol] + Phosphate [cytosol]. L-Methionine S-oxide transport via ABC system, encoded by k141_32_116 or (k141_32_116 and k141_32_118).
- ATP [cytosol] + H2O [cytosol] + L-methionine-R-sulfoxide [extracellular space] => ADP [cytosol] + H+ [cytosol] + L-methionine-R-sulfoxide [cytosol] + Phosphate [cytosol]. L-Methionine R-oxide transport via ABC system, encoded by k141_32_116 or (k141_32_116 and k141_32_118).
- ATP [cytosol] + H2O [cytosol] + L methionine R oxide [extracellular space] => ADP [cytosol] + H+ [cytosol] + L methionine R oxide [cytosol] + Phosphate [cytosol]. L methionine R oxide transport via ABC system, encoded by k141_32_117 or (k141_23_52 and k141_34_81 and k141_51_4).
- ATP [cytosol] + H2O [cytosol] + L Methionine S oxide [extracellular space] => ADP [cytosol] + H+ [cytosol] + L Methionine S oxide [cytosol] + Phosphate [cytosol]. L methionine S oxide transport via ABC system, encoded by k141_32_117 or (k141_23_52 and k141_34_81 and k141_51_4).
- ATP [cytosol] + H2O [cytosol] + L-Methionine [extracellular space] => ADP [cytosol] + H+ [cytosol] + L-Methionine [cytosol] + Phosphate [cytosol]. L-methionine transport via ABC system, encoded by k141_23_52 or k141_25_24 or k141_32_116 or k141_32_117 or k141_34_81 or k141_51_3 or (k141_32_116 and k141_32_117) or (k141_23_52 and k141_34_81 and k141_51_4) or (k141_32_116 and k141_32_117 and k141_32_118).
- D-Mannitol [extracellular space] + Phosphoenolpyruvate [cytosol] => D-Mannitol 1-phosphate [cytosol] + Pyruvate [cytosol]. Mannitol transport via PEP:Pyr PTS, encoded by k141_15_119.
- ATP [cytosol] + H2O [cytosol] + Methanesulfonate [extracellular space] => ADP [cytosol] + H+ [cytosol] + Methanesulfonate [cytosol] + Phosphate [cytosol]. Methanesulfonate transport via ABC system, encoded by k141_15_15.
- Oxalate [extracellular space] <=> Oxalate [cytosol]. OXAt_1, no gene assigned.
- H+ [extracellular space] + L-Phenylalanine [extracellular space] => H+ [cytosol] + L-Phenylalanine [cytosol]. L phenylalanine reversible transport via proton symport, encoded by k141_12_36 or (k141_12_40 and k141_31_10).
- ATP [cytosol] + H2O [cytosol] + Phosphate [extracellular space] => ADP [cytosol] + H+ [cytosol] + 2 Phosphate [cytosol]. Phosphate transport via ABC system (EC 3.6.3.27), encoded by k141_15_29 or k141_15_30 or k141_15_31 or (k141_15_29 and k141_15_30) or (k141_15_29 and k141_15_31) or (k141_15_29 and k141_15_30 and k141_15_31) or (k141_15_29 and k141_15_30 and k141_15_32) or (k141_15_29 and k141_15_30 and k141_15_31 and k141_15_32).
- Propanoyl phosphate [extracellular space] <=> Propanoyl phosphate [cytosol]. Propanoyl phosphate transport (transport mechanism unknown - evidence from biolog data), no gene assigned.
- ATP [cytosol] + H2O [cytosol] + Diphosphate [extracellular space] => ADP [cytosol] + H+ [cytosol] + Phosphate [cytosol] + Diphosphate [cytosol]. Diphosphate transport in via ABC system, encoded by k141_15_29.
- H+ [extracellular space] + Diphosphate [extracellular space] => H+ [cytosol] + Diphosphate [cytosol]. Diphosphate transporter,, encoded by k141_32_60.
- ATP [cytosol] + H2O [cytosol] + Proline-histidine-glutamine tripeptide [extracellular space] => ADP [cytosol] + H+ [cytosol] + Phosphate [cytosol] + Proline-histidine-glutamine tripeptide [cytosol]. Tripeptide Opp3 transport, encoded by k141_22_100 and k141_22_60 and k141_22_62.
- ATP [cytosol] + H2O [cytosol] + L-Proline [extracellular space] => ADP [cytosol] + H+ [cytosol] + Phosphate [cytosol] + L-Proline [cytosol]. L-proline transport via ABC system, encoded by k141_23_52 or k141_25_24 or k141_32_55 or k141_34_14 or k141_34_81 or k141_51_3.
- ATP [cytosol] + H2O [cytosol] + Putrescine [extracellular space] => ADP [cytosol] + H+ [cytosol] + Phosphate [cytosol] + Putrescine [cytosol]. Putrescine transport via ABC system (EC 3.6.3.31), encoded by k141_15_68 or k141_34_14 or k141_7_19 or (k141_15_131 and k141_15_68).
- Agmatine [periplasm] + Putrescine [cytosol] <=> Agmatine [cytosol] + Putrescine [periplasm]. Agmatine/putrescine antiporter (periplasm), encoded by k141_12_40.
- H+ [extracellular space] + Riboflavin C17H20N4O6 [extracellular space] => H+ [cytosol] + Riboflavin C17H20N4O6 [cytosol]. Riboflavin transport in via proton symport, encoded by k141_62_7.
- L-Rhamnose [extracellular space] <=> L-Rhamnose [cytosol]. L-Rhamnose transport (transport mechanism unknown - evidence from biolog data), no gene assigned.
- ATP [cytosol] + H2O [cytosol] + L-Rhamnose [extracellular space] => ADP [cytosol] + H+ [cytosol] + Phosphate [cytosol] + L-Rhamnose [cytosol]. L-rhamnose transport (ATP-dependent), encoded by k141_22_100 and k141_22_103 and k141_22_60.
- ATP [cytosol] + H2O [cytosol] + Serine-glutamine-glycine tripeptide [extracellular space] => ADP [cytosol] + H+ [cytosol] + Phosphate [cytosol] + Serine-glutamine-glycine tripeptide [cytosol]. Tripeptide transport, encoded by k141_22_100 and k141_22_60 and k141_22_62.
- ATP [cytosol] + H2O [cytosol] + L-Serine [periplasm] => ADP [cytosol] + H+ [cytosol] + Phosphate [cytosol] + L-Serine [cytosol]. L-serine transport via ABC system (periplasm), encoded by k141_14_94 and k141_14_95 and k141_14_96 and k141_14_97.
- H+ [extracellular space] + L-Serine [extracellular space] => H+ [cytosol] + L-Serine [cytosol]. L serine reversible transport via proton symport, encoded by k141_12_36 or k141_12_40.
- H+ [extracellular space] + Shikimate [extracellular space] => H+ [cytosol] + Shikimate [cytosol]. SKMt2, encoded by k141_59_59.
- ATP [cytosol] + H2O [cytosol] + Iron bound extracellular staphyloferrin B [extracellular space] => ADP [cytosol] + Fe2+ [cytosol] + H+ [cytosol] + Phosphate [cytosol] + Staphyloferrin B [cytosol]. Siderophore Mediated Iron Acquisition: Staphyloferrin A transport via ABC, encoded by k141_31_252.
- Staphyloferrin B [cytosol] => Staphyloferrin B [extracellular space]. STFRNBt, no gene assigned.
- ATP [cytosol] + H2O [cytosol] + Iron bound extracellular staphyloferrin A [extracellular space] => ADP [cytosol] + Fe2+ [cytosol] + H+ [cytosol] + Phosphate [cytosol] + Staphyloferrin A [cytosol]. Siderophore Mediated Iron Acquisition: Staphyloferrin B transport via ABC, encoded by k141_31_252.
- ATP [cytosol] + H2O [cytosol] + Staphyloferrin A [cytosol] => ADP [cytosol] + H+ [cytosol] + Phosphate [cytosol] + Staphyloferrin A [extracellular space]. Siderophore Mediated Iron Acquisition: Staphyloferrin A export, encoded by k141_31_252.
- ATP [cytosol] + H2O [cytosol] + Spermidine [extracellular space] => ADP [cytosol] + H+ [cytosol] + Phosphate [cytosol] + Spermidine [cytosol]. Spermidine transport via ABC system (EC 3.6.3.31), encoded by k141_15_131 or k141_15_68 or k141_34_14 or k141_7_19.
- ATP [cytosol] + H2O [cytosol] + Sucrose [periplasm] => ADP [cytosol] + H+ [cytosol] + Phosphate [cytosol] + Sucrose [cytosol]. Sucrose ABC transporter (periplasm), encoded by k141_10_13 and k141_15_131 and k141_15_55.
- Phosphoenolpyruvate [cytosol] + Sucrose [extracellular space] => Pyruvate [cytosol] + Sucrose 6-phosphate [cytosol]. Sucrose transport via PEP:Pyr PTS, encoded by k141_14_3 or k141_15_119 or (k141_14_3 and k141_15_119).
- ATP [cytosol] + H2O [cytosol] + Sulfate [extracellular space] => ADP [cytosol] + H+ [cytosol] + Phosphate [cytosol] + Sulfate [cytosol]. Sulfate transport via ABC system (EC 3.6.3.25), encoded by k141_15_68 or k141_31_115 or (k141_14_78 and k141_15_68).
- Sulfur [extracellular space] <=> Sulfur [cytosol]. Sulfur diffusion, spontaneous (no gene).
- Succinate [cytosol] + L-tartrate [extracellular space] <=> Succinate [extracellular space] + L-tartrate [cytosol]. Tartrate/succinate antiporter, no gene assigned.
- ATP [cytosol] + H2O [cytosol] + Taurine [extracellular space] => ADP [cytosol] + H+ [cytosol] + Phosphate [cytosol] + Taurine [cytosol]. Taurine transport via ABC system (EC 3.6.3.36), encoded by k141_15_15 or k141_27_13.
- ATP [cytosol] + H2O [cytosol] + Thiamin [extracellular space] => ADP [cytosol] + H+ [cytosol] + Phosphate [cytosol] + Thiamin [cytosol]. Thiamine transport via ABC system, encoded by k141_31_176.
- H+ [extracellular space] + L-Threonine [extracellular space] => H+ [cytosol] + L-Threonine [cytosol]. L threonine reversible transport via proton symport, encoded by k141_12_36.
- ATP [cytosol] + H2O [cytosol] + Trehalose [extracellular space] => ADP [cytosol] + H+ [cytosol] + Phosphate [cytosol] + Trehalose [cytosol]. Trehalose  transport via ABC system, encoded by k141_14_10 or (k141_10_13 and k141_15_132).
- Phosphoenolpyruvate [cytosol] + Trehalose [extracellular space] => Pyruvate [cytosol] + Alpha,alpha'-Trehalose 6-phosphate [cytosol]. Trehalose transport via PEP:Pyr PTS (EC 2.7.1.69), encoded by k141_15_119.
- H+ [extracellular space] + L-Tryptophan [extracellular space] => H+ [cytosol] + L-Tryptophan [cytosol]. L tryptophan reversible transport via proton symport, encoded by k141_12_36 or k141_12_40.
- ATP [cytosol] + H2O [cytosol] + Thiosulfate [extracellular space] => ADP [cytosol] + H+ [cytosol] + Phosphate [cytosol] + Thiosulfate [cytosol]. Thiosulfate transport via ABC system (EC 3.6.3.25), encoded by k141_31_115.
- H+ [extracellular space] + L-Tyrosine [extracellular space] => H+ [cytosol] + L-Tyrosine [cytosol]. L tyrosine reversible transport via proton symport, encoded by k141_12_36 or k141_12_40.
- H+ [extracellular space] + Urate [extracellular space] => H+ [cytosol] + Urate [cytosol]. Urate permease, encoded by k141_32_45.
- H+ [extracellular space] + Uracil [extracellular space] => H+ [cytosol] + Uracil [cytosol]. Uracil transport in via proton symport, encoded by k141_32_66.
- ATP [cytosol] + H2O [cytosol] + L-Valine [extracellular space] => ADP [cytosol] + H+ [cytosol] + Phosphate [cytosol] + L-Valine [cytosol]. L-valine transport via ABC system, encoded by k141_23_52 or k141_25_24 or k141_34_81 or k141_51_3 or (k141_14_94 and k141_14_95 and k141_14_96 and k141_14_97).
- H+ [extracellular space] + L-Valine [extracellular space] => H+ [cytosol] + L-Valine [cytosol]. L valine reversible transport via proton symport, encoded by k141_14_40 or k141_21_8 or k141_31_99 or (k141_14_39 and k141_14_40).
- H+ [extracellular space] + Xanthine [extracellular space] => H+ [cytosol] + Xanthine [cytosol]. Xanthine transport in via proton symport, encoded by k141_32_45.
- ATP [cytosol] + H2O [cytosol] + Xylotriose [extracellular space] => ADP [cytosol] + H+ [cytosol] + Phosphate [cytosol] + Xylotriose [cytosol]. Xylotriose ABC transport, no gene assigned.
- ATP [cytosol] + H2O [cytosol] + Xylan (4 backbone units, 1 glcur side chain) [extracellular space] => ADP [cytosol] + H+ [cytosol] + Phosphate [cytosol] + Xylan (4 backbone units, 1 glcur side chain) [cytosol]. Oligo-xylan ABC transport, encoded by k141_22_100 and k141_22_60.
- ATP [cytosol] + H2O [cytosol] + Xylobiose [extracellular space] => ADP [cytosol] + H+ [cytosol] + Phosphate [cytosol] + Xylobiose [cytosol]. Xylobiose ABC transport, no gene assigned.
- ATP [cytosol] + H2O [cytosol] + D-Xylose [extracellular space] => ADP [cytosol] + H+ [cytosol] + Phosphate [cytosol] + D-Xylose [cytosol]. D-xylose transport via ABC system, encoded by (k141_14_66 and k141_34_94) or (k141_22_100 and k141_22_60).
- H+ [extracellular space] + D-Xylose [extracellular space] => H+ [cytosol] + D-Xylose [cytosol]. D-xylose transport in via proton symport, encoded by k141_14_2 or k141_22_120 or k141_7_15.
- Folate [extracellular space] => Folate [cytosol]. Facilitated diffusion, encoded by k141_62_7.
- R Acetoin [extracellular space] + ATP [cytosol] + H2O [cytosol] => R Acetoin [cytosol] + ADP [cytosol] + H+ [cytosol] + Phosphate [cytosol]. Acetoin transport via ABC system, encoded by k141_32_92 or (k141_31_115 and k141_31_117 and k141_31_208).
- R Acetoin [cytosol] + ATP [cytosol] + H2O [cytosol] => R Acetoin [extracellular space] + ADP [cytosol] + H+ [cytosol] + Phosphate [cytosol]. Acetoin efflux  via ABC system, encoded by k141_31_115 and k141_31_117 and k141_31_208.
- Cadmium [cytosol] + H+ [extracellular space] + Potassium [extracellular space] => Cadmium [extracellular space] + H+ [cytosol] + Potassium [cytosol]. Cadminum transport out via antiport, encoded by k141_8_18.
- Potassium [extracellular space] <=> Potassium [cytosol]. Potassium transport via uniport (facilitated diffusion), encoded by k141_10_4.
- Potassium [cytosol] + Ammonium [extracellular space] => Potassium [extracellular space] + Ammonium [cytosol]. Ammonium transport out via K+ antiport, encoded by k141_15_143.
- H+ [extracellular space] + Potassium [extracellular space] + Zinc [cytosol] => H+ [cytosol] + Potassium [cytosol] + Zinc [extracellular space]. Zinc transport out via antiport, encoded by k141_8_18.
- ATP [cytosol] + H2O [cytosol] + Zinc [extracellular space] => ADP [cytosol] + H+ [cytosol] + Phosphate [cytosol] + Zinc [cytosol]. Zinc transport via ABC system (EC 3.6.3.5), encoded by k141_15_117 or k141_25_30 or k141_27_13 or k141_31_208 or k141_31_251.
- Co2+ [cytosol] <=> Co2+ [extracellular space]. Cobalt (Co+2) transport via diffusion (extracellular to cytoplasm), encoded by k141_27_42.
- ATP [cytosol] + Co2+ [extracellular space] + H2O [cytosol] => ADP [cytosol] + Co2+ [cytosol] + H+ [cytosol] + Phosphate [cytosol]. Cobalt transport via ABC system, encoded by k141_27_9 or k141_31_176 or k141_34_14 or k141_62_7.
- ATP [cytosol] + Copper [extracellular space] + H2O [cytosol] => ADP [cytosol] + Copper [cytosol] + H+ [cytosol] + Phosphate [cytosol]. Copper transport via ABC system (EC 3.6.3.4), encoded by k141_15_117.
- ATP [cytosol] + Copper [cytosol] + H2O [cytosol] => ADP [cytosol] + Copper [extracellular space] + H+ [cytosol] + Phosphate [cytosol]. Copper export via ATPase (EC 3.6.3.4), encoded by k141_15_117.
- ATP [cytosol] + H2O [cytosol] + Magnesium [extracellular space] => ADP [cytosol] + H+ [cytosol] + Magnesium [cytosol] + Phosphate [cytosol]. Magnesium transport via ABC system (EC 3.6.3.2), encoded by k141_27_42.
- Magnesium [cytosol] <=> Magnesium [extracellular space]. Magnesium transport in/out via permease (no H+), encoded by k141_27_42.
- ATP [cytosol] + H2O [cytosol] + Manganese [extracellular space] => ADP [cytosol] + H+ [cytosol] + Manganese [cytosol] + Phosphate [cytosol]. Manganese transport via ABC system (EC 3.6.3.35), encoded by k141_27_1 or k141_31_208 or k141_31_251.
- ATP [cytosol] + H2O [cytosol] + Manganese [cytosol] => ADP [cytosol] + H+ [cytosol] + Manganese [extracellular space] + Phosphate [cytosol]. T0034b (EC 3.6.3.35), encoded by k141_31_251.
- H+ [extracellular space] + Manganese [extracellular space] => H+ [cytosol] + Manganese [cytosol]. Manganese transport in via proton symport, encoded by k141_7_5.
- 2 H+ [extracellular space] + Manganese [cytosol] => 2 H+ [cytosol] + Manganese [extracellular space]. Mn2t, encoded by k141_7_5.
- ATP [cytosol] + H2O [cytosol] + Molybdate [extracellular space] => ADP [cytosol] + H+ [cytosol] + Molybdate [cytosol] + Phosphate [cytosol]. Molybdate transport via ABC system (EC 3.6.3.29), encoded by k141_34_14 or k141_9_4.
- ATP [cytosol] + H2O [cytosol] + Molybdate [cytosol] => ADP [cytosol] + H+ [cytosol] + Molybdate [extracellular space] + Phosphate [cytosol]. T06232b (EC 3.6.3.29), encoded by k141_9_4.
- ATP [cytosol] + H2O [cytosol] + Nickel [extracellular space] => ADP [cytosol] + H+ [cytosol] + Nickel [cytosol] + Phosphate [cytosol]. Nickel transport via ABC system (EC 3.6.3.24), encoded by k141_22_102 or k141_32_117 or (k141_22_102 and k141_22_61).
- Nickel [cytosol] <=> Nickel [extracellular space]. Nickel transport in/out via permease(noH+), no gene assigned.
- ATP [cytosol] + H2O [cytosol] + D-Ribose [extracellular space] => ADP [cytosol] + H+ [cytosol] + Phosphate [cytosol] + D-Ribose [cytosol]. D-ribose transport via ABC system (EC 3.6.3.17), encoded by (k141_10_13 and k141_15_132) or (k141_14_65 and k141_34_95) or (k141_14_65 and k141_34_96) or (k141_15_132 and k141_7_12) or (k141_14_65 and k141_34_93 and k141_34_95) or (k141_14_65 and k141_34_93 and k141_34_96) or (k141_34_93 and k141_34_94 and k141_34_96) or (k141_10_13 and k141_14_78 and k141_22_119 and k141_7_14).
- ATP [cytosol] + H2O [cytosol] + D-Ribose [cytosol] => ADP [cytosol] + H+ [cytosol] + Phosphate [cytosol] + D-Ribose [extracellular space]. D ribose transport out via ABC system, encoded by k141_14_65 and k141_34_93 and k141_34_96.